output_orthofinder_from_HS (PaulineGHG/aucomana): thiamine salvage IV (yeast)
Organism: an organism or community that the file does not name
3 reactions and 3 genes.

1. phosphomethylpyrimidine kinase
   4-amino-2-methyl-5-(phosphooxymethyl)pyrimidine + ATP -> 4-amino-2-methyl-5-(diphosphooxymethyl)pyrimidine + ADP  (cytosol)
   Genes: c2630

2. thiamine-phosphate pyrophosphorylase
   4-methyl-5-(2-phosphooxyethyl)thiazole + 4-amino-2-methyl-5-(diphosphooxymethyl)pyrimidine + H+ -> thiamine phosphate + diphosphate  (cytosol)
   Genes: c4950

3. hydroxyethylthiazole kinase
   ATP + 5-(2-hydroxyethyl)-4-methylthiazole -> H+ + ADP + 4-methyl-5-(2-phosphooxyethyl)thiazole  (cytosol)
   Genes: c2631